AGORA 1.03 Lactobacillus animalis KCTC 3501: Terpenoid backbone biosynthesis
Organism: Lactobacillus animalis KCTC 3501
11 reactions and 3 genes.

1. 1-deoxy-D-xylulose 5-phosphate synthase (DXPS), EC 2.2.1.7
   Glyceraldehyde 3-phosphate + H+ + pyruvate → CO2 + 1-deoxy-D-xylulose 5-phosphate  (cytosol)

2. 1-deoxy-D-xylulose reductoisomerase (DXPRIi), EC 1.1.1.267
   1-deoxy-D-xylulose 5-phosphate + H+ + NADPH → 2-C-methyl-D-erythritol 4-phosphate + NADP+  (cytosol)

3. 2-C-methyl-D-erythritol 4-phosphate cytidylyltransferase (MEPCT), EC 2.7.7.60
   2-C-methyl-D-erythritol 4-phosphate + CTP + H+ → 4-(cytidine 5-diphospho)-2-C-methyl-D-erythritol + Diphosphate  (cytosol)

4. 4-(cytidine 5-diphospho)-2-C-methyl-D-erythritol kinase (CDPMEK), EC 2.7.1.148
   4-(cytidine 5-diphospho)-2-C-methyl-D-erythritol + ATP → 2-phospho-4-(cytidine 5-diphospho)-2-C-methyl-D-erythritol + ADP + H+  (cytosol)
   Genes: g.3735.peg.610

5. 2-C-methyl-D-erythritol 2,4-cyclodiphosphate synthase (MECDPS), EC 4.6.1.12
   2-phospho-4-(cytidine 5-diphospho)-2-C-methyl-D-erythritol → 2-C-methyl-D-erythritol 2,4-cyclodiphosphate + CMP  (cytosol)

6. 2C-methyl-D-erythritol 2,4 cyclodiphosphate dehydratase (MECDPDH2)
   2-C-methyl-D-erythritol 2,4-cyclodiphosphate + NADH → 1-hydroxy-2-methyl-2-(E)-butenyl 4-diphosphate + H2O + NAD+  (cytosol)

7. 1-hydroxy-2-methyl-2-(E)-butenyl 4-diphosphate reductase (dmpp) (DMPPS), EC 1.17.1.2
   1-hydroxy-2-methyl-2-(E)-butenyl 4-diphosphate + H+ + NADH → Dimethylallyl diphosphate + H2O + NAD+  (cytosol)

8. geranylgeranyltranstransferase (GGTT), EC 2.5.1.81
   2-trans,6-trans,10-trans-geranylgeranyl diphosphate(3-) + Isopentenyl diphosphate → all-trans-Pentaprenyl diphosphate + Diphosphate  (cytosol)
   Genes: ((g.3735.peg.1333)) or ((g.3735.peg.1542))

9. trans-pentaprenyltranstransferase (PPTT), EC 2.5.1.-
   Isopentenyl diphosphate + all-trans-Pentaprenyl diphosphate → all-trans-Hexaprenyl diphosphate + Diphosphate  (cytosol)
   Genes: ((g.3735.peg.1333)) or ((g.3735.peg.1542))

10. trans-hexaprenyltranstransferase (HEXTT), EC 2.5.1.-
   all-trans-Hexaprenyl diphosphate + Isopentenyl diphosphate → all-trans-Heptaprenyl diphosphate + Diphosphate  (cytosol)
   Genes: ((g.3735.peg.1333)) or ((g.3735.peg.1542))

11. all-trans-Heptaprenyltransferase (HETT)
   all-trans-Heptaprenyl diphosphate + Isopentenyl diphosphate → all-trans-Octaprenyl diphosphate + Diphosphate  (cytosol)
   Genes: g.3735.peg.1333